Fatty acid oxidation in Rothia mucilaginosa ATCC 25296
Subsystem of AGORA2 Rothia mucilaginosa ATCC 25296, a genome-scale metabolic model of Rothia mucilaginosa ATCC 25296, version 2.01. It holds 5 reactions and 6 genes.

1. acetyl-CoA C-acyltransferase (butanoyl-CoA) (r), EC 2.3.1.16
   Acetyl-CoA + Butanoyl-CoA <-> 3-Oxohexanoyl-CoA + Coenzyme A  (cytosol)
   Genes: WP_052293951.1

2. O-Acylcarnitine acylhydrolase
   Water + O-Acylcarnitine <-> R total + L-Carnitine + proton  (cytosol)
   Genes: ROTMU0001_RS07985

3. Acetyl Coenzyme A Acp Transacylase, EC 2.3.1.38
   acyl carrier protein + Acetyl-CoA <-> Acetyl-ACP + Coenzyme A  (cytosol)
   Genes: ROTMU0001_RS00340 and fabF

4. Malonyl Coenzyme A-Acp Transacylase, EC 2.3.1.85
   acyl carrier protein + Malonyl-CoA <-> Coenzyme A + Malonyl-[acyl-carrier protein]  (cytosol)
   Genes: ROTMU0001_RS00345

5. Palmitoyl-CoA:retinol O-acyltransferase
   O2 + Palmitoyl-CoA (n-C16:0CoA) + All-trans-Retinol -> Retinyl Palmitate + Coenzyme A + Water  (cytosol)
   Genes: pta or pta